Cardiolipin Biosynthesis CL(11:0/i-13:0/21:0/21:0) (SMP0187287)

Organism: Homo sapiens
Category: Metabolite Pathway / Metabolic

Description
Cardiolipin (CL) is an important component of the inner mitochondrial membrane where it constitutes about 20% of the total lipid composition. It is essential for the optimal function of numerous enzymes that are involved in mitochondrial energy metabolism (Wikipedia). Cardiolipin biosynthesis occurs mainly in the mitochondria, but there also exists an alternative synthesis route for CDP-diacylglycerol that takes place in the endoplasmic reticulum. This second route may supplement this pathway. All membrane-localized enzymes are coloured dark green in the image. First, dihydroxyacetone phosphate (or glycerone phosphate) from glycolysis is used by the cytosolic enzyme glycerol-3-phosphate dehydrogenase [NAD(+)] to synthesize sn-glycerol 3-phosphate. Second, the mitochondrial outer membrane enzyme glycerol-3-phosphate acyltransferase esterifies an acyl-group to the sn-1 position of sn-glycerol 3-phosphate to form 1-acyl-sn-glycerol 3-phosphate (lysophosphatidic acid or LPA). Third, the enzyme 1-acyl-sn-glycerol-3-phosphate acyltransferase converts LPA into phosphatidic acid (PA or 1,2-diacyl-sn-glycerol 3-phosphate) by esterifying an acyl-group to the sn-2 position of the glycerol backbone. PA is then transferred to the inner mitochondrial membrane to continue cardiolipin synthesis. Fourth, magnesium-dependent phosphatidate cytidylyltransferase catalyzes the conversion of PA into CDP-diacylglycerol. Fifth, CDP-diacylglycerol--glycerol-3-phosphate 3-phosphatidyltransferase synthesizes phosphatidylglycerophosphate (PGP). Sixth, phosphatidylglycerophosphatase and protein-tyrosine phosphatase dephosphorylates PGP to form phosphatidylglycerol (PG). Last, cardiolipin synthase catalyzes the synthesis of cardiolipin by transferring a phosphatidyl group from a second CDP-diacylglycerol to PG. It requires a divalent metal cation cofactor.

References
PMID 16678169, PMID 21173190, PMID 22409430, PMID 18238778, PMID 24549054, PMID 7772607, PMID 14702039, PMID 17974005